One subsystem of SR (SysBioChalmers/EnzymeConstrained_humanModels), a genome-scale metabolic model of Homo sapiens: 10 reactions and 12 genes.

- H2O + O2 + spermine -> 3-amino-propanal + H2O2 + spermidine in the cytosol. HMR_4078 (EC 1.5.3.17), encoded by SMOX.
- 3-amino-propanal + H2O + NADP+ -> beta-alanine + 2 H+ + NADPH in the cytosol. Aldehyde Dehydrogenase (NAD+) (EC 1.2.1.3), encoded by ALDH3A2 or ALDH1B1 or ALDH9A1.
- 3-amino-propanal + H2O + NAD+ -> beta-alanine + 2 H+ + NADH in the cytosol. HMR_7993 (EC 1.2.1.3), encoded by ALDH3A2 or ALDH1B1 or ALDH9A1.
- aspartate + H+ -> beta-alanine + CO2 in the cytosol. HMR_4174 (EC 4.1.1.11, 4.1.1.15), encoded by GAD1. PMID 10411630, 12887686, 1516767, 2878977, 6387051, 6707648.
- 3-oxopropanoate + glutamate <-> AKG + beta-alanine in the mitochondria. HMR_4330 (EC 2.6.1.55, 2.6.1.19), encoded by ABAT. PMID 10447691, 23842, 3113494, 3132542, 4154214, 4719123, 7851425.
- carnosine + H2O -> beta-alanine + histidine in the cytosol. HMR_4427 (EC 3.4.13.3, 3.4.13.20), encoded by CNDP2. PMID 2334521, 4026801.
- 4-aminobutanal + H2O + NAD+ -> 4-aminobutyrate + 2 H+ + NADH in the cytosol. HMR_4689, encoded by ALDH9A1.
- acrylyl-CoA + H2O <-> 3-hydroxypropionyl-CoA in the mitochondria. HMR_4735 (EC 4.2.1.17), encoded by HADHA and EHHADH and ECHS1. PMID 10671535.
- 1,3-diaminopropane + H2O + O2 -> 3-amino-propanal + H+ + H2O2 + NH3 in the cytosol. HMR_7992 (EC 1.4.3.6, 1.4.3.21, 1.4.3.22), encoded by AOC3 or AOC2.
- 1,3-diaminopropane + H2O + O2 -> 3-amino-propanal + H2O2 + NH4+ in the cytosol. 1, 3-Diaminopropane:Oxygen Oxidoreductase (Deaminating) (EC 1.4.3.6), encoded by AOC3 or AOC2. PMID 15035803, 8920635, 9653080.

Genes: SMOX, ALDH3A2, ALDH1B1, ALDH9A1, GAD1, ABAT, CNDP2, HADHA, EHHADH, ECHS1, AOC3, AOC2

Subsystem: Beta-alanine metabolism